Lipids in an organism or community that the file does not name
Subsystem of SRR9205781.asm1 (Gibbons-Lab/2021_microbiome_course_data), a genome-scale metabolic model of an organism or community that the file does not name. It holds 4 reactions and 6 genes.
The model file names no subsystems; reactions are grouped by the subsystem or pathway that their identifiers have in BiGG, VMH, KEGG or MetaCyc, so a group may be only a fragment of its pathway.

- Decanoyl CoA + NAD+ ⇌ Trans-Dec-2-enoyl-CoA + H+ + NADH in the cytosol. Acyl CoA dehydrogenase  decanoyl CoA (EC 1.3.99.3), encoded by k141_30_56. MetaNetX MNXR95312.
- Dodecanoyl CoA n C120CoA + NAD+ ⇌ H+ + NADH + Trans Dodec 2 enoyl CoA in the cytosol. Acyl CoA dehydrogenase  dodecanoyl CoA, encoded by k141_30_56. MetaNetX MNXR95314.
- NAD+ + Palmitoyl-CoA (n-C16:0CoA) ⇌ H+ + Trans-Hexadec-2-enoyl-CoA + NADH in the cytosol. Acyl-CoA dehydrogenase (hexadecanoyl-CoA), encoded by k141_30_56. Rhea 46072, 46073; MetaNetX MNXR95316.
- Acetyl-CoA + 17 H+ + 6 Malonyl CoA + 12 NADPH → 6 CO2 + 7 CoA + 5 H2O + 12 NADP+ + Tetradecanoate (n-C14:0) in the cytosol. B-ketoacyl synthetase (n-C14:0) (EC 2.3.1.41), encoded by (k141_130_60 and k141_19_62 and k141_73_118 and k141_74_72) or (k141_130_60 and k141_19_62 and k141_51_72 and k141_73_118 and k141_74_72). MetaNetX MNXR100917.